blankName (QuantitativeBiology/ai-hackathon-humangem): Beta oxidation of unsaturated fatty acids (n-7) (mitochondrial)
Organism: Homo sapiens
17 reactions and 12 genes.

- (13Z)-eicosenoyl-CoA + FAD → FADH2 + trans,cis-2,13-eicosadienoyl-CoA in the mitochondria. MAR03240 (EC 1.3.8.7, 1.3.8.8, 1.3.8.9, 1.3.99.-), encoded by ACADVL or ACADL or ACADM or ACAD9.
- H2O + trans,cis-2,13-eicosadienoyl-CoA → 3(S)-hydroxy-13-cis-eicosenoyl-CoA in the mitochondria. MAR03241 (EC 4.2.1.17), encoded by HADHA.
- 3(S)-hydroxy-13-cis-eicosenoyl-CoA + NAD+ → 3-oxo-13-cis-eicosenoyl-CoA + H+ + NADH in the mitochondria. MAR03242 (EC 1.1.1.35, 1.1.1.211), encoded by HSD17B10 and HADHA and HADH.
- 3-oxo-13-cis-eicosenoyl-CoA + CoA → acetyl-CoA + cis-vaccenoyl-CoA in the mitochondria. MAR03243 (EC 2.3.1.16, 1.1.1.211), encoded by HADHA and HADHB and ACAA2.
- cis-vaccenoyl-CoA + FAD → FADH2 + trans,cis-octadeca-2,11-dienoyl-CoA in the mitochondria. MAR03244 (EC 1.3.8.7, 1.3.8.8, 1.3.8.9, 1.3.99.-), encoded by ACADVL or ACADL or ACADM or ACAD9.
- H2O + trans,cis-octadeca-2,11-dienoyl-CoA → (S)-3-hydroxy-11-cis-octadecenoyl-CoA in the mitochondria. MAR03245 (EC 4.2.1.17), encoded by HADHA.
- (S)-3-hydroxy-11-cis-octadecenoyl-CoA + NAD+ → 3-oxo-11-cis-octadecenoyl-CoA + H+ + NADH in the mitochondria. MAR03246 (EC 1.1.1.35, 1.1.1.211), encoded by HSD17B10 and HADHA and HADH.
- 3-oxo-11-cis-octadecenoyl-CoA + CoA → acetyl-CoA + palmitoleoyl-CoA in the mitochondria. MAR03247 (EC 2.3.1.16, 1.1.1.211), encoded by HADHA and HADHB and ACAA2.
- FAD + palmitoleoyl-CoA → FADH2 + trans,cis-hexadeca-2,9-dienoyl-CoA in the mitochondria. MAR03250 (EC 1.3.8.7, 1.3.8.8, 1.3.8.9, 1.3.99.-), encoded by ACADVL or ACADL or ACADM or ACAD9. PMID 1047780, 8973539, 11135616.
- H2O + trans,cis-hexadeca-2,9-dienoyl-CoA → (S)-3-hydroxypalmitoleoyl-CoA in the mitochondria. MAR03252 (EC 4.2.1.17), encoded by HADHA. PMID 9920399, 10407780, 9568246, 7923814.
- (S)-3-hydroxypalmitoleoyl-CoA + NAD+ → 3-oxopalmitoleoyl-CoA + H+ + NADH in the mitochondria. MAR03254 (EC 1.1.1.35, 1.1.1.211), encoded by HSD17B10 and HADHA and HADH. PMID 7923814, 8319713, 11427448, 9920399.
- 3-oxopalmitoleoyl-CoA + CoA → (7Z)-tetradecenoyl-CoA + acetyl-CoA in the mitochondria. MAR03256 (EC 2.3.1.16, 1.1.1.211), encoded by HADHA and HADHB and ACAA2. PMID 7923814, 9920399, 9568246.
- (7Z)-tetradecenoyl-CoA + FAD → FADH2 + trans,cis-myristo-2,7-dienoyl-CoA in the mitochondria. MAR03258 (EC 1.3.8.7, 1.3.8.8, 1.3.8.9, 1.3.99.-), encoded by ACADVL or ACADL or ACADM or ACAD9. PMID 1047780, 8973539, 11135616.
- H2O + trans,cis-myristo-2,7-dienoyl-CoA → cis-(3S)-hydroxytetradec-7-enoyl-CoA in the mitochondria. MAR03260 (EC 4.2.1.17), encoded by HADHA. PMID 9568246, 7923814, 9920399, 10407780.
- cis-(3S)-hydroxytetradec-7-enoyl-CoA + NAD+ → 3-oxomyrist-7-enoyl-CoA + H+ + NADH in the mitochondria. MAR03262 (EC 1.1.1.35, 1.1.1.211), encoded by HSD17B10 and HADHA and HADH. PMID 8319713, 11427448, 9920399, 7923814.
- 3-oxomyrist-7-enoyl-CoA + CoA → (5Z)-dodecenoyl-CoA + acetyl-CoA in the mitochondria. MAR03264 (EC 2.3.1.16, 1.1.1.211), encoded by HADHA and HADHB and ACAA2. PMID 9920399, 9568246, 7923814.
- (2E)-dodecenoyl-CoA ⇌ (5Z)-dodecenoyl-CoA in the mitochondria. 3-cis-Dodecenoyl-CoA delta3-cis-delta2-trans-isomerase (EC 5.3.3.8, 5.3.3.-), encoded by ECH1 or ECI1 or ECI2. PMID 8486162.

Genes: ACADVL, ACADL, ACADM, ACAD9, HADHA, HSD17B10, HADH, HADHB, ACAA2, ECH1, ECI1, ECI2